Threonine and Lysine Metabolism in Escherichia coli (genome 562.29093)
Subsystem of BiGGr 562_29093, a genome-scale metabolic model of Escherichia coli (genome 562.29093). It holds 19 reactions and 25 genes.
The model file names no subsystems; reactions are grouped by the subsystem or pathway that their identifiers have in BiGG, VMH, KEGG or MetaCyc, so a group may be only a fragment of its pathway.

1. succinyl-diaminopimelate desuccinylase, EC 3.5.1.18
   H2O + N-(3-carboxylatopropionyl)-LL-2,6-diaminopimelate(2-) -> (2S,6S)-2,6-diaminopimelic acid dizwitterion + succinate(2-)  (cytosol)
   Genes: ALAOHMFO_01567
   Rhea 22608

2. diaminopimelate epimerase, EC 5.1.1.7
   (2S,6S)-2,6-diaminopimelic acid dizwitterion <-> meso-2,6-diaminopimelic acid dizwitterion  (cytosol)
   Genes: ALAOHMFO_03165
   Rhea 15393

3. diaminopimelate decarboxylase, EC 4.1.1.20
   meso-2,6-diaminopimelic acid dizwitterion + hydron -> CO2 + L-lysinium(1+)  (cytosol)
   Genes: ALAOHMFO_01974
   Rhea 15101

4. lysine 2,3-aminomutase, EC 5.4.3.2
   L-lysinium(1+) <-> (3S)-3,6-diammoniohexanoate  (cytosol)
   Genes: ALAOHMFO_03639
   Rhea 19177

5. lysine decarboxylase, EC 4.1.1.18
   hydron + L-lysinium(1+) -> cadaverine(2+) + CO2  (cytosol)
   Genes: ALAOHMFO_04128 or ALAOHMFO_03574
   Rhea 22352

6. homoserine kinase, EC 2.7.1.39
   ATP(4-) + L-homoserine -> ADP(3-) + hydron + O-phosphonato-L-homoserine(2-)  (cytosol)
   Genes: ALAOHMFO_03946
   Rhea 13985

7. aspartate kinase, EC 2.7.2.4
   L-aspartate(1-) + ATP(4-) <-> 4-phosphonato-L-aspartic acid(2-) + ADP(3-)  (cytosol)
   Genes: ALAOHMFO_03945 or ALAOHMFO_03311 or ALAOHMFO_03398
   Rhea 23776

8. aspartate-semialdehyde dehydrogenase, EC 1.2.1.11
   L-aspartic acid 4-semialdehyde + NADP(3-) + phosphate <-> 4-phosphonato-L-aspartic acid(2-) + hydron + NADPH(4-)  (cytosol)
   Genes: ALAOHMFO_02756
   Rhea 24284

9. dihydrodipicolinate reductase (NADPH), EC 1.3.1.26
   (S)-2,3-dihydrodipicolinate(2-) + hydron + NADPH(4-) -> NADP(3-) + (S)-2,3,4,5-tetrahydrodipicolinate(2-)  (cytosol)
   Genes: ALAOHMFO_03975

10. homoserine dehydrogenase (NADPH), EC 1.1.1.3
   L-homoserine + NADP(3-) <-> L-aspartic acid 4-semialdehyde + hydron + NADPH(4-)  (cytosol)
   Genes: ALAOHMFO_03311 or ALAOHMFO_03945
   Rhea 15761

11. dihydrodipicolinate synthase
   L-aspartic acid 4-semialdehyde + pyruvate -> (S)-2,3-dihydrodipicolinate(2-) + 2 H2O + hydron  (cytosol)
   Genes: ALAOHMFO_01577
   Rhea 14845

12. L-allo-threonine dehydrogenase, EC 1.1.1.381
   L-allothreonine zwitterion + NADP(3-) <-> L-2-amino-3-oxobutanoic acid + hydron + NADPH(4-)  (cytosol)
   Genes: ALAOHMFO_00233
   Rhea 30055

13. L-2-amino-3-oxobutanoate decarboxylation (spontaneous), EC 1.1.1.381
   L-2-amino-3-oxobutanoic acid + hydron -> ammonioacetone + CO2  (cytosol)
   Genes: none (spontaneous)
   Rhea 25653

14. aminopropanol dehydrogenase reversible, EC 1.1.1.75, 2.3.1.37
   ammonioacetone + hydron + NADH(2-) <-> (2R)-2-hydroxypropylammonium + NAD(1-)  (cytosol)
   Genes: ALAOHMFO_03317
   Rhea 16517

15. tetrahydrodipicolinate succinylase, EC 2.3.1.117
   H2O + succinyl-CoA(5-) + (S)-2,3,4,5-tetrahydrodipicolinate(2-) -> coenzyme A(4-) + L-2-succinylamino-6-oxoheptanedioate(3-)  (cytosol)
   Genes: ALAOHMFO_04107
   Rhea 17325

16. succinyldiaminopimelate transaminase, EC 2.6.1.17
   2-oxoglutarate(2-) + N-(3-carboxylatopropionyl)-LL-2,6-diaminopimelate(2-) <-> L-glutamate(1-) + L-2-succinylamino-6-oxoheptanedioate(3-)  (cytosol)
   Genes: ALAOHMFO_02681 or ALAOHMFO_00512 or ALAOHMFO_00048 or ALAOHMFO_01788 or ALAOHMFO_04925
   Rhea 11960

17. phospho-L-threonine phosphatase (periplasmic), EC 3.1.3
   H2O + O-phosphonato-L-threonine(2-) -> phosphate + L-threonine zwitterion  (periplasm)
   Genes: ALAOHMFO_03495 or ALAOHMFO_04341
   Rhea 30579

18. L-allo-Threonine Aldolase
   L-allothreonine zwitterion -> acetaldehyde + glycine  (cytosol)
   Genes: ALAOHMFO_01646 or ALAOHMFO_04888
   Rhea 26209

19. Threonine aldolase, EC 4.1.2.48, 4.1.2.5
   L-threonine zwitterion -> acetaldehyde + glycine  (cytosol)
   Genes: ALAOHMFO_01646 or ALAOHMFO_04888
   Rhea 19625

Genes: ALAOHMFO_03639, ALAOHMFO_01567, ALAOHMFO_03165, ALAOHMFO_03975, ALAOHMFO_03946, ALAOHMFO_02681, ALAOHMFO_00512, ALAOHMFO_00048, ALAOHMFO_01788, ALAOHMFO_04925, ALAOHMFO_01577, ALAOHMFO_03945, ALAOHMFO_03311, ALAOHMFO_03398, ALAOHMFO_02756, ALAOHMFO_01974, ALAOHMFO_03495, ALAOHMFO_04341, ALAOHMFO_04128, ALAOHMFO_03574, ALAOHMFO_04107, ALAOHMFO_01646, ALAOHMFO_04888, ALAOHMFO_00233, ALAOHMFO_03317